Path2Models BMID000000140332: Phosphonate and phosphinate metabolism
Organism: Rhodopseudomonas palustris (strain BisB5)
7 reactions and 11 genes.
The model assigns no subsystems; reactions are grouped by the KEGG pathway of their KEGG reaction, so a group may be only a fragment of its pathway. Arrows are two-way because the pipeline did not curate directions.

- H2O + hydrogen phosphonatoacetate(2-) <=> H(+) + acetate + phosphate in the intracellular. Phosphonoacetate phosphonohydrolase (EC 3.11.1.2), encoded by RPD_4218. KEGG R00318.
- H(+) + CoA + N-acetyl demethylphosphinothricin <=> acetyl-CoA(4-) + demethyl-phosphinothricin in the intracellular. acetyl-CoA:demethylphosphinothricin N-acetyltransferase (EC 2.3.1.-), encoded by RPD_0528. KEGG R08871.
- (2-aminoethyl)phosphonic acid zwitterion <=> 1-hydroxy-2-aminoethylphosphonic acid in the intracellular. R04249 (EC 1.1.99.-), encoded by RPD_1502. KEGG R04249.
- H(+) + methylphosphonate + ATP <=> alpha-D-ribose 1-methylphosphonate 5-triphosphate + adenine in the intracellular. RXN0-6732.c (EC 2.7.8.37), encoded by RPD_3825 or RPD_3826 or RPD_3827 or RPD_3830. KEGG R10185.
- 2 H(+) + diphosphate(3-) + alpha-D-ribose 1-methylphosphonate 5-phosphate <=> alpha-D-ribose 1-methylphosphonate 5-triphosphate + H2O in the intracellular. RXN0-6733.c (EC 3.6.1.63), encoded by RPD_3818 or RPD_3831. KEGG R10186.
- alpha-D-ribose 1-methylphosphonate 5-phosphate <=> kegg_C20440 + methane in the intracellular. alpha-D-Ribose 1-methylphosphonate 5-phosphate <=> alpha-D-Ribose-1,2-cyclic-phosphate-5-phosphate + Methane (EC 4.7.1.1), encoded by RPD_3828. KEGG R10204.
- kegg_C20440 + H2O <=> alpha-D-ribose 1,5-bisphosphate in the intracellular. alpha-D-Ribose-1,2-cyclic-phosphate-5-phosphate + H2O <=> D-Ribose 1,5-bisphosphate (EC 3.1.4.55), encoded by RPD_2719. KEGG R10205.

Genes: RPD_4218, RPD_0528, RPD_1502, RPD_3825, RPD_3826, RPD_3827, RPD_3830, RPD_3818, RPD_3831, RPD_3828, RPD_2719